A KEGG organism pathway
Organism: Pseudoxanthomonas suwonensis 11-1 (Prokaryotes > Bacteria > other Gammaproteobacteria > Pseudoxanthomonas) (part 2 of 2)
Genes are placed on KEGG's reference pathway by orthology. The organism may not use every step.

## Further reactions
- Acetate <=> Acetyl-CoA. ATP + Acetate + CoA <=> AMP + Diphosphate + Acetyl-CoA (R00235, EC 6.2.1.1). Catalysed by acetyl-CoA synthetase: Psesu_0239.
- Propanoyl-CoA + Acetyl-CoA <=> 2-Methylacetoacetyl-CoA. Propanoyl-CoA + Acetyl-CoA <=> CoA + 2-Methylacetoacetyl-CoA (R00927, EC 2.3.1.16). Catalysed by acetyl-CoA acyltransferase: Psesu_1391.
- cis-beta-D-Glucosyl-2-hydroxycinnamate <=> cis-2-Hydroxycinnamate. cis-beta-D-Glucosyl-2-hydroxycinnamate + H2O <=> cis-2-Hydroxycinnamate + D-Glucose (R04998, EC 3.2.1.21). Catalysed by beta-glucosidase: Psesu_0070, Psesu_1579, Psesu_2561, Psesu_2923.
- Malonyl-CoA <=> Dodecanoyl-[acyl-carrier protein]. Malonyl-CoA + Acetyl-CoA <=> Dodecanoyl-[acyl-carrier protein] (R11671). Catalysed by 3-oxoacyl-[acyl-carrier protein] reductase: Psesu_1574, Psesu_2003, Psesu_2788; [acyl-carrier-protein] S-malonyltransferase: Psesu_2004.
- Pyruvate <=> Phosphoenolpyruvate. ATP + Pyruvate + H2O <=> AMP + Phosphoenolpyruvate + Orthophosphate (R00199, EC 2.7.9.2). Catalysed by pyruvate, water dikinase: Psesu_1439.
- Pyruvate <=> Phosphoenolpyruvate. ATP + Pyruvate <=> ADP + Phosphoenolpyruvate (R00200, EC 2.7.1.40). Catalysed by pyruvate kinase: Psesu_2403.
- Pyruvate <=> Acetyl-CoA. Pyruvate + CoA + NAD+ <=> Acetyl-CoA + CO2 + NADH + H+ (R00209, EC 1.2.1.104). Catalysed by pyruvate dehydrogenase E1 component: Psesu_2721; dihydrolipoyl dehydrogenase: Psesu_0311, Psesu_1786; pyruvate dehydrogenase E2 component (dihydrolipoyllysine-residue acetyltransferase): Psesu_0310.
- Sinapyl alcohol <=> Syringyl lignin (R03919, EC 1.11.1.21). Catalysed by catalase-peroxidase: Psesu_1006.
- L-Tyrosine <=> 3-(4-Hydroxyphenyl)pyruvate. L-Tyrosine + 2-Oxoglutarate <=> 3-(4-Hydroxyphenyl)pyruvate + L-Glutamate (R00734, EC 2.6.1.57, 2.6.1.9). Catalysed by histidinol-phosphate aminotransferase: Psesu_1735, Psesu_1818; aromatic-amino-acid transaminase: Psesu_0039.
- Coniferyl alcohol <=> Guaiacyl lignin (R02596, EC 1.11.1.21). Catalysed by catalase-peroxidase: Psesu_1006.
- 4-Coumaryl alcohol <=> p-Hydroxyphenyl lignin (R04007, EC 1.11.1.21). Catalysed by catalase-peroxidase: Psesu_1006.
- Dimethylallyl diphosphate <=> tRNA containing 6-isopentenyladenosine. Dimethylallyl diphosphate + tRNA adenine <=> Diphosphate + tRNA containing 6-isopentenyladenosine (R01122, EC 2.5.1.75). Catalysed by tRNA dimethylallyltransferase: Psesu_0803.
- Dimethylallyl diphosphate <=> 1-Hydroxy-2-methyl-2-butenyl 4-diphosphate. Dimethylallyl diphosphate + 2 Oxidized ferredoxin + H2O <=> 1-Hydroxy-2-methyl-2-butenyl 4-diphosphate + 2 Reduced ferredoxin + 2 H+ (R08210, EC 1.17.7.4). Catalysed by 4-hydroxy-3-methylbut-2-en-1-yl diphosphate reductase: Psesu_0978.
- Menaquinone <=> Menaquinol. Menaquinone + H+ + NADH <=> Menaquinol + NAD+ (R02964, EC 1.6.5.2). Catalysed by NAD(P)H dehydrogenase (quinone): Psesu_2363.
- Phylloquinol <=> Phylloquinone. Phylloquinone + NADH + H+ <=> Phylloquinol + NAD+ (R03816, EC 1.6.5.2). Catalysed by NAD(P)H dehydrogenase (quinone): Psesu_2363.
- L-Valine <=> 3-Methyl-2-oxobutanoic acid. L-Valine + Pyruvate <=> 3-Methyl-2-oxobutanoic acid + L-Alanine (R01215, EC 2.6.1.66). Catalysed by alanine-synthesizing transaminase: Psesu_2733.
- L-Valine <=> 3-Methyl-2-oxobutanoic acid. L-Valine + H2O + NAD+ <=> 3-Methyl-2-oxobutanoic acid + Ammonia + NADH + H+ (R01434, EC 1.4.1.9). Catalysed by leucine dehydrogenase: Psesu_1633.
- L-Isoleucine <=> (S)-3-Methyl-2-oxopentanoic acid. L-Isoleucine + NAD+ + H2O <=> (S)-3-Methyl-2-oxopentanoic acid + Ammonia + NADH + H+ (R02196, EC 1.4.1.9). Catalysed by leucine dehydrogenase: Psesu_1633.
- 2-Oxoglutarate <=> Succinyl-CoA. 2-Oxoglutarate + CoA + NAD+ <=> Succinyl-CoA + CO2 + NADH + H+ (R08549, EC 1.2.1.105). Catalysed by 2-oxoglutarate dehydrogenase E1 component: Psesu_1784; dihydrolipoyl dehydrogenase: Psesu_0311, Psesu_1786; 2-oxoglutarate dehydrogenase E2 component (dihydrolipoamide succinyltransferase): Psesu_1785.
- L-Glutamate <=> 2-Oxoglutarate. 2 L-Glutamate + NADP+ <=> L-Glutamine + 2-Oxoglutarate + NADPH + H+ (R00114, EC 1.4.1.13). Catalysed by glutamate synthase (NADPH) large chain: Psesu_3011; glutamate synthase (NADPH) small chain: Psesu_3012.
- L-Glutamate <=> L-Glutamyl 5-phosphate. ATP + L-Glutamate <=> ADP + L-Glutamyl 5-phosphate (R00239, EC 2.7.2.11). Catalysed by glutamate 5-kinase: Psesu_1234.
- L-Glutamate <=> N-Acetyl-L-glutamate. Acetyl-CoA + L-Glutamate <=> CoA + N-Acetyl-L-glutamate (R00259, EC 2.3.1.1). Catalysed by bifunctional N-acetylglutamate synthase/kinase: Psesu_1229.
- N-Acetyl-L-glutamate <=> N-Acetyl-L-glutamate 5-phosphate. ATP + N-Acetyl-L-glutamate <=> ADP + N-Acetyl-L-glutamate 5-phosphate (R02649, EC 2.7.2.8). Catalysed by bifunctional N-acetylglutamate synthase/kinase: Psesu_1229.
- Uroporphyrinogen I <=> Coproporphyrinogen I. Uroporphyrinogen I <=> Coproporphyrinogen I + 4 CO2 (R04972, EC 4.1.1.37). Catalysed by uroporphyrinogen decarboxylase: Psesu_0768.
- Heme <=> Heme O. Heme + H2O + trans,trans-Farnesyl diphosphate <=> Heme O + Diphosphate (R07411, EC 2.5.1.141). Catalysed by heme o synthase: Psesu_0183.
- Heme O <=> Heme A. Heme O + H2O + 2 Acceptor <=> Heme A + 2 Reduced acceptor (R07412, EC 1.17.99.9). Catalysed by heme a synthase: Psesu_0182.
- 3-Phospho-D-glycerate <=> 3-Phospho-D-glyceroyl phosphate. ATP + 3-Phospho-D-glycerate <=> ADP + 3-Phospho-D-glyceroyl phosphate (R01512, EC 2.7.2.3). Catalysed by phosphoglycerate kinase: Psesu_0728.
- 3-Phospho-D-glycerate <=> 3-Phosphonooxypyruvate. 3-Phospho-D-glycerate + NAD+ <=> 3-Phosphonooxypyruvate + NADH + H+ (R01513, EC 1.1.1.95). Catalysed by D-3-phosphoglycerate dehydrogenase / 2-oxoglutarate reductase: Psesu_1805.
- L-Serine <=> Pyruvate. L-Serine <=> Pyruvate + Ammonia (R00220, EC 4.3.1.17, 4.3.1.19). Catalysed by L-serine dehydratase: Psesu_0761; threonine dehydratase: Psesu_0442.
- L-Serine <=> O-Phospho-L-serine. O-Phospho-L-serine + H2O <=> L-Serine + Orthophosphate (R00582, EC 3.1.3.3). Catalysed by phosphoserine phosphatase: Psesu_0658.
- O-Phospho-L-serine <=> 3-Phosphonooxypyruvate. O-Phospho-L-serine + 2-Oxoglutarate <=> 3-Phosphonooxypyruvate + L-Glutamate (R04173, EC 2.6.1.52). Catalysed by phosphoserine aminotransferase: Psesu_1720.
- L-Serine <=> L-Cysteine. L-Serine + Hydrogen sulfide <=> L-Cysteine + H2O (R00891, EC 4.2.1.22). Catalysed by cystathionine beta-synthase: Psesu_2463.
- L-Serine <=> L-Cystathionine. L-Serine + L-Homocysteine <=> L-Cystathionine + H2O (R01290, EC 4.2.1.22). Catalysed by cystathionine beta-synthase: Psesu_2463.
- L-Cystathionine <=> L-Cysteine. L-Cystathionine + H2O <=> L-Cysteine + Ammonia + 2-Oxobutanoate (R01001, EC 4.4.1.1). Catalysed by cystathionine gamma-lyase: Psesu_2462.
- L-Cystathionine <=> L-Homocysteine. L-Cystathionine + H2O <=> L-Homocysteine + Ammonia + Pyruvate (R01286, EC 4.4.1.13). Catalysed by cysteine-S-conjugate beta-lyase: Psesu_0626.
- L-Homocysteine <=> L-Methionine. 5-Methyltetrahydrofolate + L-Homocysteine <=> Tetrahydrofolate + L-Methionine (R00946, EC 2.1.1.13). Catalysed by 5-methyltetrahydrofolate--homocysteine methyltransferase: Psesu_1798, Psesu_1799.
- 2-(2'-Methylthio)ethylmalic acid <=> 3-(2'-Methylthio)ethylmalic acid (R08620, EC 4.2.1.170). Catalysed by 3-isopropylmalate/(R)-2-methylmalate dehydratase large subunit: Psesu_0436.
- L-Homocysteine <=> L-Methionine. 5-Methyltetrahydropteroyltri-L-glutamate + L-Homocysteine <=> Tetrahydropteroyltri-L-glutamate + L-Methionine (R04405, EC 2.1.1.14). Catalysed by 5-methyltetrahydropteroyltriglutamate--homocysteine methyltransferase: Psesu_2487.
- 2-Phospho-D-glycerate <=> Phosphoenolpyruvate. 2-Phospho-D-glycerate <=> Phosphoenolpyruvate + H2O (R00658, EC 4.2.1.11). Catalysed by enolase 1/2/3: Psesu_0893.
- 2-Phospho-D-glycerate <=> 3-Phospho-D-glycerate (R01518, EC 5.4.2.11). Catalysed by 2,3-bisphosphoglycerate-dependent phosphoglycerate mutase: Psesu_1890.
- Ammonia <=> L-Glutamine. L-Glutamine + H2O <=> L-Glutamate + Ammonia (R00256, EC 6.3.5.5). Catalysed by carbamoyl-phosphate synthase large subunit: Psesu_1765; carbamoyl-phosphate synthase small subunit: Psesu_1766.
- L-Proline <=> (S)-1-Pyrroline-5-carboxylate. L-Proline + NAD+ <=> (S)-1-Pyrroline-5-carboxylate + NADH + H+ (R01248, EC 1.5.1.2). Catalysed by pyrroline-5-carboxylate reductase: Psesu_2065.
- L-Proline <=> (S)-1-Pyrroline-5-carboxylate. L-Proline + NADP+ <=> (S)-1-Pyrroline-5-carboxylate + NADPH + H+ (R01251, EC 1.5.1.2). Catalysed by pyrroline-5-carboxylate reductase: Psesu_2065.
- L-Proline <=> (S)-1-Pyrroline-5-carboxylate. L-Proline + Quinone <=> (S)-1-Pyrroline-5-carboxylate + Hydroquinone (R01253, EC 1.5.5.2). Catalysed by RHH-type transcriptional regulator, proline utilization regulon repressor / proline dehydrogenase / delta 1-pyrroline-5-carboxylate dehydrogenase: Psesu_0170.
- CDP-diacylglycerol <=> Phosphatidylserine. CDP-diacylglycerol + L-Serine <=> CMP + Phosphatidylserine (R01800, EC 2.7.8.8). Catalysed by CDP-diacylglycerol---serine O-phosphatidyltransferase: Psesu_1254, Psesu_2432.
- Phosphatidylserine <=> Phosphatidylethanolamine. Phosphatidylserine <=> Phosphatidylethanolamine + CO2 (R02055, EC 4.1.1.65). Catalysed by phosphatidylserine decarboxylase: Psesu_1952.
- Phosphatidate <=> CDP-diacylglycerol. CTP + Phosphatidate <=> Diphosphate + CDP-diacylglycerol (R01799, EC 2.7.7.41). Catalysed by phosphatidate cytidylyltransferase: Psesu_0500, Psesu_0902.
- 1,2-Diacyl-sn-glycerol <=> Phosphatidate. ATP + 1,2-Diacyl-sn-glycerol <=> ADP + Phosphatidate (R02240, EC 2.7.1.107). Catalysed by diacylglycerol kinase (ATP): Psesu_0545.
- Phosphatidylcholine <=> (9Z,12Z,15Z)-Octadecatrienoic acid. Phosphatidylcholine + H2O <=> 1-Acyl-sn-glycero-3-phosphocholine + (9Z,12Z,15Z)-Octadecatrienoic acid (R07859, EC 3.1.1.4). Catalysed by phospholipase A1/A2: Psesu_1754.
- Phosphatidylcholine <=> (9Z,12Z,15Z)-Octadecatrienoic acid. Phosphatidylcholine + H2O <=> 2-Acyl-sn-glycero-3-phosphocholine + (9Z,12Z,15Z)-Octadecatrienoic acid (R07860, EC 3.1.1.32). Catalysed by phospholipase A1/A2: Psesu_1754.
- ADP <=> ATP. ATP + NDP <=> ADP + Nucleoside triphosphate (R00331, EC 2.7.4.6). Catalysed by nucleoside-diphosphate kinase: Psesu_1394.
- L-Glutamate 5-semialdehyde <=> L-Glutamyl 5-phosphate. L-Glutamate 5-semialdehyde + Orthophosphate + NADP+ <=> L-Glutamyl 5-phosphate + NADPH + H+ (R03313, EC 1.2.1.41). Catalysed by glutamate-5-semialdehyde dehydrogenase: Psesu_1235.
- N-Acetyl-L-glutamate 5-semialdehyde <=> N-Acetyl-L-glutamate 5-phosphate. N-Acetyl-L-glutamate 5-semialdehyde + Orthophosphate + NADP+ <=> N-Acetyl-L-glutamate 5-phosphate + NADPH + H+ (R03443, EC 1.2.1.38). Catalysed by N-acetyl-gamma-glutamyl-phosphate reductase: Psesu_1231.
- S-Adenosylmethioninamine + Putrescine <=> Spermidine. S-Adenosylmethioninamine + Putrescine <=> 5'-Methylthioadenosine + Spermidine (R01920, EC 2.5.1.16). Catalysed by spermidine synthase: Psesu_0148, Psesu_2186.
- sn-Glycerol 3-phosphate <=> Glycerone phosphate. sn-Glycerol 3-phosphate + NAD+ <=> Glycerone phosphate + NADH + H+ (R00842, EC 1.1.1.94). Catalysed by glycerol-3-phosphate dehydrogenase (NAD(P)+): Psesu_0106.
- sn-Glycerol 3-phosphate <=> Glycerone phosphate. sn-Glycerol 3-phosphate + NADP+ <=> Glycerone phosphate + NADPH + H+ (R00844, EC 1.1.1.94). Catalysed by glycerol-3-phosphate dehydrogenase (NAD(P)+): Psesu_0106.
- sn-Glycerol 3-phosphate <=> 1-Acyl-sn-glycerol 3-phosphate. sn-Glycerol 3-phosphate + Acyl-CoA <=> 1-Acyl-sn-glycerol 3-phosphate + CoA (R00851, EC 2.3.1.15). Catalysed by glycerol-3-phosphate O-acyltransferase: Psesu_2936.
- D-Ribulose 5-phosphate <=> D-Xylulose 5-phosphate (R01529, EC 5.1.3.1). Catalysed by ribulose-phosphate 3-epimerase: Psesu_2503.
- 2-Polyprenyl-6-methoxyphenol <=> 2-Polyprenyl-6-methoxy-1,4-benzoquinone. 2-Polyprenyl-6-methoxyphenol + Oxygen <=> 2-Polyprenyl-6-methoxy-1,4-benzoquinone + H2O (R08773, EC 1.14.13.-). Catalysed by 2-octaprenyl-6-methoxyphenol hydroxylase: Psesu_0600.
- 2-Polyprenyl-6-methoxy-1,4-benzoquinone <=> 2-Polyprenyl-3-methyl-6-methoxy-1,4-benzoquinone. 2-Polyprenyl-6-methoxy-1,4-benzoquinone + S-Adenosyl-L-methionine <=> 2-Polyprenyl-3-methyl-6-methoxy-1,4-benzoquinone + S-Adenosyl-L-homocysteine (R08774). Catalysed by demethylmenaquinone methyltransferase / 2-methoxy-6-polyprenyl-1,4-benzoquinol methylase: Psesu_0268.
- 2-Polyprenyl-3-methyl-6-methoxy-1,4-benzoquinone <=> 2-Polyprenyl-3-methyl-5-hydroxy-6-methoxy-1,4-benzoquinone. 2-Polyprenyl-3-methyl-6-methoxy-1,4-benzoquinone + Reduced acceptor + Oxygen <=> 2-Polyprenyl-3-methyl-5-hydroxy-6-methoxy-1,4-benzoquinone + Acceptor + H2O (R08775, EC 1.14.13.-). Catalysed by 3-demethoxyubiquinol 3-hydroxylase: Psesu_0601; 3-demethoxyubiquinol 3-hydroxylase: Psesu_0330.
- D-Fructose 6-phosphate <=> D-Fructose 1,6-bisphosphate. ATP + D-Fructose 6-phosphate <=> ADP + D-Fructose 1,6-bisphosphate (R00756, EC 2.7.1.11). Catalysed by ATP-dependent phosphofructokinase / diphosphate-dependent phosphofructokinase: Psesu_2636.
- D-Fructose 1,6-bisphosphate <=> Glycerone phosphate + D-Glyceraldehyde 3-phosphate (R01068, EC 4.1.2.13). Catalysed by fructose-bisphosphate aldolase, class I: Psesu_0062, Psesu_2402.
- D-Glyceraldehyde 3-phosphate <=> Glycerone phosphate (R01015, EC 5.3.1.1). Catalysed by triosephosphate isomerase (TIM): Psesu_1847.
- D-Glyceraldehyde 3-phosphate <=> 3-Phospho-D-glyceroyl phosphate. D-Glyceraldehyde 3-phosphate + Orthophosphate + NAD+ <=> 3-Phospho-D-glyceroyl phosphate + NADH + H+ (R01061, EC 1.2.1.12). Catalysed by glyceraldehyde 3-phosphate dehydrogenase (phosphorylating): Psesu_0725.
- D-Glyceraldehyde 3-phosphate + D-Fructose 6-phosphate <=> D-Erythrose 4-phosphate + D-Xylulose 5-phosphate. D-Fructose 6-phosphate + D-Glyceraldehyde 3-phosphate <=> D-Erythrose 4-phosphate + D-Xylulose 5-phosphate (R01067, EC 2.2.1.1). Catalysed by transketolase: Psesu_0711.
- D-Glyceraldehyde 3-phosphate + Sedoheptulose 7-phosphate <=> D-Xylulose 5-phosphate + D-Ribose 5-phosphate. Sedoheptulose 7-phosphate + D-Glyceraldehyde 3-phosphate <=> D-Ribose 5-phosphate + D-Xylulose 5-phosphate (R01641, EC 2.2.1.1). Catalysed by transketolase: Psesu_0711.
- D-Ribose 5-phosphate <=> 5-Phospho-alpha-D-ribose 1-diphosphate. ATP + D-Ribose 5-phosphate <=> AMP + 5-Phospho-alpha-D-ribose 1-diphosphate (R01049, EC 2.7.6.1). Catalysed by ribose-phosphate pyrophosphokinase: Psesu_2353.
- D-Ribose 5-phosphate <=> D-Ribulose 5-phosphate (R01056, EC 5.3.1.6). Catalysed by ribose 5-phosphate isomerase A: Psesu_2645.
- D-Glyceraldehyde 3-phosphate + Sedoheptulose 7-phosphate <=> D-Erythrose 4-phosphate + D-Fructose 6-phosphate. Sedoheptulose 7-phosphate + D-Glyceraldehyde 3-phosphate <=> D-Erythrose 4-phosphate + D-Fructose 6-phosphate (R08575, EC 2.2.1.2). Catalysed by transaldolase: Psesu_2404.
- D-Fructose 6-phosphate <=> D-Fructose 1,6-bisphosphate. Diphosphate + D-Fructose 6-phosphate <=> Orthophosphate + D-Fructose 1,6-bisphosphate (R00764, EC 2.7.1.90). Catalysed by ATP-dependent phosphofructokinase / diphosphate-dependent phosphofructokinase: Psesu_2636.
- L-2-Aminoadipate <=> 2-Oxoadipate. L-2-Aminoadipate + 2-Oxoglutarate <=> 2-Oxoadipate + L-Glutamate (R01939, EC 2.6.1.39). Catalysed by 2-aminoadipate transaminase: Psesu_1650.
- 2-Oxoadipate <=> Glutaryl-CoA. 2-Oxoadipate + CoA + NAD+ <=> Glutaryl-CoA + CO2 + NADH + H+ (R01933, EC 1.2.1.-). Catalysed by dihydrolipoyl dehydrogenase: Psesu_0311, Psesu_1786; 2-oxoglutarate dehydrogenase E2 component (dihydrolipoamide succinyltransferase): Psesu_1785.
- Glutaryl-CoA <=> Crotonoyl-CoA. Glutaryl-CoA + Electron-transferring flavoprotein <=> Crotonoyl-CoA + Reduced electron-transferring flavoprotein + CO2 (R02488, EC 1.3.8.6). Catalysed by glutaryl-CoA dehydrogenase: Psesu_1745.
- Indole <=> L-Tryptophan. L-Serine + Indole <=> L-Tryptophan + H2O (R00674, EC 4.2.1.20). Catalysed by tryptophan synthase alpha chain: Psesu_1934; tryptophan synthase beta chain: Psesu_1935.
- S-Adenosyl-L-methionine <=> S-Adenosylmethioninamine. S-Adenosyl-L-methionine + H+ <=> S-Adenosylmethioninamine + CO2 (R00178, EC 4.1.1.50). Catalysed by S-adenosylmethionine decarboxylase: Psesu_0328.
- L-Arginine <=> Urea + L-Ornithine. L-Arginine + H2O <=> L-Ornithine + Urea (R00551, EC 3.5.3.1). Catalysed by arginase: Psesu_2530.
- L-Arginine <=> Agmatine. L-Arginine <=> Agmatine + CO2 (R00566, EC 4.1.1.19). Catalysed by arginine decarboxylase: Psesu_0149.
- Prephenate <=> 3-(4-Hydroxyphenyl)pyruvate. Prephenate + NAD+ <=> 3-(4-Hydroxyphenyl)pyruvate + CO2 + NADH + H+ (R01728, EC 1.3.1.12). Catalysed by prephenate dehydrogenase: Psesu_1652.
- Isocitrate <=> 2-Oxoglutarate. Isocitrate + NAD+ <=> 2-Oxoglutarate + CO2 + NADH + H+ (R00709, EC 1.1.1.41). Catalysed by isocitrate dehydrogenase (NAD+): Psesu_2047.
- Isocitrate <=> Oxalosuccinate. Isocitrate + NADP+ <=> Oxalosuccinate + NADPH + H+ (R01899, EC 1.1.1.42). Catalysed by isocitrate dehydrogenase: Psesu_3064.
- Oxalosuccinate <=> 2-Oxoglutarate. Oxalosuccinate <=> 2-Oxoglutarate + CO2 (R00268, EC 1.1.1.42). Catalysed by isocitrate dehydrogenase: Psesu_3064.
- (S)-Malate <=> Fumarate. (S)-Malate <=> Fumarate + H2O (R01082, EC 4.2.1.2). Catalysed by fumarate hydratase, class I: Psesu_1757; fumarate hydratase, class II: Psesu_1779.
- D-Glucose 1-phosphate <=> alpha-D-Glucose 6-phosphate (R00959, EC 5.4.2.2). Catalysed by phosphomannomutase / phosphoglucomutase: Psesu_0157, Psesu_2445.
- alpha-D-Glucose 6-phosphate <=> beta-D-Glucose 6-phosphate (R02739, EC 5.1.3.15, 5.3.1.9). Catalysed by glucose-6-phosphate 1-epimerase: Psesu_3023; glucose-6-phosphate isomerase: Psesu_1054.
- beta-D-Glucose 6-phosphate <=> D-Glucono-1,5-lactone 6-phosphate. beta-D-Glucose 6-phosphate + NADP+ <=> D-Glucono-1,5-lactone 6-phosphate + NADPH + H+ (R02736, EC 1.1.1.363, 1.1.1.49). Catalysed by glucose-6-phosphate 1-dehydrogenase: Psesu_1292.
- D-Glucono-1,5-lactone 6-phosphate <=> 6-Phospho-D-gluconate. D-Glucono-1,5-lactone 6-phosphate + H2O <=> 6-Phospho-D-gluconate (R02035, EC 3.1.1.31). Catalysed by 6-phosphogluconolactonase: Psesu_1290.
- 6-Phospho-D-gluconate <=> D-Ribulose 5-phosphate. 6-Phospho-D-gluconate + NADP+ <=> D-Ribulose 5-phosphate + CO2 + NADPH + H+ (R01528, EC 1.1.1.44). Catalysed by 6-phosphogluconate dehydrogenase: Psesu_2564.
- 6-Phospho-D-gluconate <=> D-Ribulose 5-phosphate. 6-Phospho-D-gluconate + NAD+ <=> D-Ribulose 5-phosphate + CO2 + NADH + H+ (R10221, EC 1.1.1.343). Catalysed by 6-phosphogluconate dehydrogenase: Psesu_2564.
- beta-D-Glucose 6-phosphate <=> D-Glucono-1,5-lactone 6-phosphate. beta-D-Glucose 6-phosphate + NAD+ <=> D-Glucono-1,5-lactone 6-phosphate + NADH + H+ (R10907, EC 1.1.1.363). Catalysed by glucose-6-phosphate 1-dehydrogenase: Psesu_1292.
- alpha-D-Glucose 6-phosphate <=> beta-D-Fructose 6-phosphate (R02740, EC 5.3.1.9). Catalysed by glucose-6-phosphate isomerase: Psesu_1054.
- alpha-D-Glucose 6-phosphate <=> D-Fructose 6-phosphate (R13199, EC 5.3.1.9). Catalysed by glucose-6-phosphate isomerase: Psesu_1054.
- D-Glucose 1-phosphate <=> D-Glucose 6-phosphate (R08639, EC 5.4.2.2). Catalysed by phosphomannomutase / phosphoglucomutase: Psesu_0157, Psesu_2445.
- D-Glucose 6-phosphate <=> D-Glucose. ATP + D-Glucose <=> ADP + D-Glucose 6-phosphate (R00299, EC 2.7.1.2). Catalysed by glucokinase: Psesu_0207, Psesu_1291.
- D-Glucono-1,5-lactone <=> D-Gluconic acid. D-Glucono-1,5-lactone + H2O <=> D-Gluconic acid (R01519, EC 3.1.1.17). Catalysed by gluconolactonase: Psesu_2945.
- D-Gluconic acid <=> 6-Phospho-D-gluconate. ATP + D-Gluconic acid <=> ADP + 6-Phospho-D-gluconate (R01737, EC 2.7.1.12). Catalysed by gluconokinase: Psesu_2859.
- D-Glucose 6-phosphate <=> D-Fructose 6-phosphate (R00771, EC 5.3.1.9). Catalysed by glucose-6-phosphate isomerase: Psesu_1054.
- 1D-myo-Inositol 3-phosphate <=> myo-Inositol. 1D-myo-Inositol 3-phosphate + H2O <=> myo-Inositol + Orthophosphate (R01187, EC 3.1.3.25). Catalysed by myo-inositol-1(or 4)-monophosphatase: Psesu_1867.
- alpha,alpha-Trehalose <=> D-Glucose. alpha,alpha-Trehalose + H2O <=> 2 D-Glucose (R00010, EC 3.2.1.28). Catalysed by alpha,alpha-trehalase: Psesu_2687.
- L-Homoserine <=> O-Succinyl-L-homoserine. Succinyl-CoA + L-Homoserine <=> CoA + O-Succinyl-L-homoserine (R01777, EC 2.3.1.46). Catalysed by homoserine O-acetyltransferase/O-succinyltransferase: Psesu_0758, Psesu_1263.
- O-Succinyl-L-homoserine <=> Succinate + L-Cystathionine. O-Succinyl-L-homoserine + L-Cysteine <=> L-Cystathionine + Succinate (R03260, EC 2.5.1.48). Catalysed by cystathionine gamma-synthase: Psesu_0759, Psesu_2656.
- Succinate <=> Succinyl-CoA. ATP + Succinate + CoA <=> ADP + Orthophosphate + Succinyl-CoA (R00405, EC 6.2.1.5). Catalysed by succinyl-CoA synthetase alpha subunit: Psesu_0556; succinyl-CoA synthetase beta subunit: Psesu_0555.
- Succinate <=> Fumarate. Quinone + Succinate <=> Hydroquinone + Fumarate (R02164, EC 1.3.5.1). Catalysed by succinate dehydrogenase flavoprotein subunit: Psesu_1298; succinate dehydrogenase iron-sulfur subunit: Psesu_1299; succinate dehydrogenase cytochrome b subunit: Psesu_1296; succinate dehydrogenase membrane anchor subunit: Psesu_1297.
- Succinate <=> Succinyl-CoA. Succinyl-CoA + Acetate <=> Acetyl-CoA + Succinate (R10343, EC 2.8.3.18). Catalysed by succinyl-CoA:acetate CoA-transferase: Psesu_0458.
- L-Threonine <=> 2-Oxobutanoate. L-Threonine <=> 2-Oxobutanoate + Ammonia (R00996, EC 4.3.1.19). Catalysed by threonine dehydratase: Psesu_0442.
- beta-Citronellol <=> (R)-(+)-Citronellal. beta-Citronellol + NAD+ <=> (R)-(+)-Citronellal + NADH + H+ (R10125, EC 1.1.1.-). Catalysed by citronellol/citronellal dehydrogenase: Psesu_2659.
- Penicillin <=> 6-Aminopenicillanate. Penicillin + H2O <=> Carboxylate + 6-Aminopenicillanate (R02170, EC 3.5.1.11). Catalysed by penicillin G amidase: Psesu_0918.
- Penicillin <=> Penicilloic acid. Penicillin + H2O <=> Penicilloic acid (R06363, EC 3.5.2.6). Catalysed by beta-lactamase class A: Psesu_0190, Psesu_0191, Psesu_0578.
- Fe-coproporphyrin III <=> Coproporphyrin III. Fe-coproporphyrin III + 2 H+ <=> Coproporphyrin III + Fe2+ (R11329, EC 4.99.1.9). Catalysed by protoporphyrin/coproporphyrin ferrochelatase: Psesu_2955.
- Aminofructose 6-phosphate <=> Iminoerythrose 4-phosphate. Aminofructose 6-phosphate + D-Ribose 5-phosphate <=> Iminoerythrose 4-phosphate + Sedoheptulose 7-phosphate (R06590, EC 2.2.1.1). Catalysed by transketolase: Psesu_0711.
- AMP <=> ADP. ATP + AMP <=> 2 ADP (R00127, EC 2.7.4.3). Catalysed by adenylate kinase: Psesu_2635.
- IMP <=> 1-(5'-Phosphoribosyl)-5-formamido-4-imidazolecarboxamide. IMP + H2O <=> 1-(5'-Phosphoribosyl)-5-formamido-4-imidazolecarboxamide (R01127, EC 3.5.4.10). Catalysed by phosphoribosylaminoimidazolecarboxamide formyltransferase / IMP cyclohydrolase: Psesu_0402.
- IMP <=> Xanthosine 5'-phosphate. IMP + NAD+ + H2O <=> Xanthosine 5'-phosphate + NADH + H+ (R01130, EC 1.1.1.205). Catalysed by IMP dehydrogenase: Psesu_1413.
- Xanthosine 5'-phosphate <=> Xanthine. Xanthosine 5'-phosphate + Diphosphate <=> Xanthine + 5-Phospho-alpha-D-ribose 1-diphosphate (R02142, EC 2.4.2.8). Catalysed by hypoxanthine phosphoribosyltransferase: Psesu_1334.
- Xanthosine 5'-phosphate <=> Xanthosine. Xanthosine 5'-phosphate + H2O <=> Xanthosine + Orthophosphate (R02719, EC 3.1.3.5). Catalysed by 5'-nucleotidase: Psesu_1459; 5'/3'-nucleotidase: Psesu_0792.
- L-Asparagine <=> L-Aspartate. L-Asparagine + H2O <=> L-Aspartate + Ammonia (R00485, EC 3.5.1.1). Catalysed by L-asparaginase: Psesu_2365; L-asparaginase / beta-aspartyl-peptidase: Psesu_0165.
- Sulfate <=> Adenylyl sulfate. ATP + Sulfate <=> Diphosphate + Adenylyl sulfate (R00529, EC 2.7.7.4). Catalysed by bifunctional enzyme CysN/CysC: Psesu_0469; sulfate adenylyltransferase subunit 2: Psesu_0468.
- L-Asparagine <=> L-Aspartate. ATP + L-Aspartate + L-Glutamine + H2O <=> AMP + Diphosphate + L-Asparagine + L-Glutamate (R00578, EC 6.3.5.4). Catalysed by asparagine synthase (glutamine-hydrolysing): Psesu_0916, Psesu_1741.
- N-Acetylornithine <=> L-Ornithine. N-Acetylornithine + H2O <=> Acetate + L-Ornithine (R00669, EC 3.5.1.16). Catalysed by acetylornithine deacetylase: Psesu_1228.
- Ethanol <=> Acetaldehyde. Ethanol + NAD+ <=> Acetaldehyde + NADH + H+ (R00754, EC 1.1.1.1). Catalysed by S-(hydroxymethyl)glutathione dehydrogenase / alcohol dehydrogenase: Psesu_2747.
- 5-Phosphoribosylamine <=> 5-Phospho-alpha-D-ribose 1-diphosphate. 5-Phosphoribosylamine + Diphosphate + L-Glutamate <=> L-Glutamine + 5-Phospho-alpha-D-ribose 1-diphosphate + H2O (R01072, EC 2.4.2.14). Catalysed by amidophosphoribosyltransferase: Psesu_2258.
- L-Leucine <=> 4-Methyl-2-oxopentanoate. L-Leucine + H2O + NAD+ <=> 4-Methyl-2-oxopentanoate + Ammonia + NADH + H+ (R01088, EC 1.4.1.9). Catalysed by leucine dehydrogenase: Psesu_1633.
- Butanoyl-CoA <=> Crotonoyl-CoA. Butanoyl-CoA + NAD+ <=> Crotonoyl-CoA + NADH + H+ (R01171, EC 1.3.1.44). Catalysed by enoyl-[acyl-carrier protein] reductase / trans-2-enoyl-CoA reductase (NAD+): Psesu_2682.
- alpha-D-Glucose <=> beta-D-Glucose (R01602, EC 5.1.3.3). Catalysed by aldose 1-epimerase: Psesu_0879, Psesu_2905.
- beta-D-Glucose <=> beta-D-Glucose 6-phosphate. ATP + beta-D-Glucose <=> ADP + beta-D-Glucose 6-phosphate (R01600, EC 2.7.1.2). Catalysed by glucokinase: Psesu_0207, Psesu_1291.
- alpha-D-Glucose <=> alpha-D-Glucose 6-phosphate. ATP + alpha-D-Glucose <=> ADP + alpha-D-Glucose 6-phosphate (R01786, EC 2.7.1.2). Catalysed by glucokinase: Psesu_0207, Psesu_1291.
- (S)-3-Hydroxybutanoyl-CoA <=> Acetoacetyl-CoA. (S)-3-Hydroxybutanoyl-CoA + NAD+ <=> Acetoacetyl-CoA + NADH + H+ (R01975, EC 1.1.1.35). Catalysed by 3-hydroxyacyl-CoA dehydrogenase / enoyl-CoA hydratase / 3-hydroxybutyryl-CoA epimerase: Psesu_1994.
- N-Acetylornithine <=> N-Acetyl-L-glutamate 5-semialdehyde. N-Acetylornithine + 2-Oxoglutarate <=> N-Acetyl-L-glutamate 5-semialdehyde + L-Glutamate (R02283, EC 2.6.1.11). Catalysed by acetylornithine/N-succinyldiaminopimelate aminotransferase: Psesu_2655.
- Prunasin <=> Mandelonitrile. Prunasin + H2O <=> Mandelonitrile + D-Glucose (R02558, EC 3.2.1.21). Catalysed by beta-glucosidase: Psesu_0070, Psesu_1579, Psesu_2561, Psesu_2923.
- Prunasin <=> Amygdalin. Prunasin + D-Glucose <=> Amygdalin + H2O (R02985, EC 3.2.1.21). Catalysed by beta-glucosidase: Psesu_0070, Psesu_1579, Psesu_2561, Psesu_2923.
- (S)-3-Hydroxybutanoyl-CoA <=> Crotonoyl-CoA. (S)-3-Hydroxybutanoyl-CoA <=> Crotonoyl-CoA + H2O (R03026, EC 4.2.1.150, 4.2.1.17). Catalysed by short-chain-enoyl-CoA hydratase: Psesu_0959; 3-hydroxyacyl-CoA dehydrogenase / enoyl-CoA hydratase / 3-hydroxybutyryl-CoA epimerase: Psesu_1994.
- Links (S)-2-Methylbutanoyl-CoA and CoA. (S)-2-Methylbutanoyl-CoA + Enzyme N6-(dihydrolipoyl)lysine <=> CoA + [Dihydrolipoyllysine-residue (2-methylpropanoyl)transferase] S-(2-methylbutanoyl)dihydrolipoyllysine (R03174, EC 2.3.1.168). Catalysed by 2-oxoisovalerate dehydrogenase E2 component (dihydrolipoyl transacylase): Psesu_2523.
- 5-Phosphoribosylamine <=> 5'-Phosphoribosylglycinamide. ATP + 5-Phosphoribosylamine + Glycine <=> ADP + Orthophosphate + 5'-Phosphoribosylglycinamide (R04144, EC 6.3.4.13). Catalysed by phosphoribosylamine---glycine ligase: Psesu_0400.
- 5'-Phosphoribosylglycinamide <=> 5'-Phosphoribosyl-N-formylglycinamide. 10-Formyltetrahydrofolate + 5'-Phosphoribosylglycinamide <=> Tetrahydrofolate + 5'-Phosphoribosyl-N-formylglycinamide (R04325, EC 2.1.2.2). Catalysed by phosphoribosylglycinamide formyltransferase 1: Psesu_1076.
- 5'-Phosphoribosyl-N-formylglycinamide <=> 2-(Formamido)-N1-(5'-phosphoribosyl)acetamidine. ATP + 5'-Phosphoribosyl-N-formylglycinamide + L-Glutamine + H2O <=> ADP + Orthophosphate + 2-(Formamido)-N1-(5'-phosphoribosyl)acetamidine + L-Glutamate (R04463, EC 6.3.5.3). Catalysed by phosphoribosylformylglycinamidine synthase: Psesu_2421.
- 2-(Formamido)-N1-(5'-phosphoribosyl)acetamidine <=> Aminoimidazole ribotide. ATP + 2-(Formamido)-N1-(5'-phosphoribosyl)acetamidine <=> ADP + Orthophosphate + Aminoimidazole ribotide (R04208, EC 6.3.3.1). Catalysed by phosphoribosylformylglycinamidine cyclo-ligase: Psesu_1078.
- Aminoimidazole ribotide <=> 5-Carboxyamino-1-(5-phospho-D-ribosyl)imidazole. ATP + Aminoimidazole ribotide + HCO3- <=> ADP + Orthophosphate + 5-Carboxyamino-1-(5-phospho-D-ribosyl)imidazole (R07404, EC 6.3.4.18). Catalysed by 5-(carboxyamino)imidazole ribonucleotide synthase: Psesu_0840.
- 5-Carboxyamino-1-(5-phospho-D-ribosyl)imidazole <=> 1-(5-Phospho-D-ribosyl)-5-amino-4-imidazolecarboxylate (R07405, EC 5.4.99.18). Catalysed by 5-(carboxyamino)imidazole ribonucleotide mutase: Psesu_0839.
- 1-(5-Phospho-D-ribosyl)-5-amino-4-imidazolecarboxylate <=> 1-(5'-Phosphoribosyl)-5-amino-4-(N-succinocarboxamide)-imidazole. ATP + 1-(5-Phospho-D-ribosyl)-5-amino-4-imidazolecarboxylate + L-Aspartate <=> ADP + Orthophosphate + 1-(5'-Phosphoribosyl)-5-amino-4-(N-succinocarboxamide)-imidazole (R04591, EC 6.3.2.6). Catalysed by phosphoribosylaminoimidazole-succinocarboxamide synthase: Psesu_2505.
- 1-(5'-Phosphoribosyl)-5-amino-4-(N-succinocarboxamide)-imidazole <=> 1-(5'-Phosphoribosyl)-5-amino-4-imidazolecarboxamide. 1-(5'-Phosphoribosyl)-5-amino-4-(N-succinocarboxamide)-imidazole <=> Fumarate + 1-(5'-Phosphoribosyl)-5-amino-4-imidazolecarboxamide (R04559, EC 4.3.2.2). Catalysed by adenylosuccinate lyase: Psesu_1780.
- 1-(5'-Phosphoribosyl)-5-amino-4-imidazolecarboxamide <=> 1-(5'-Phosphoribosyl)-5-formamido-4-imidazolecarboxamide. 10-Formyltetrahydrofolate + 1-(5'-Phosphoribosyl)-5-amino-4-imidazolecarboxamide <=> Tetrahydrofolate + 1-(5'-Phosphoribosyl)-5-formamido-4-imidazolecarboxamide (R04560, EC 2.1.2.3). Catalysed by phosphoribosylaminoimidazolecarboxamide formyltransferase / IMP cyclohydrolase: Psesu_0402.
- 5'-Phosphoribosylglycinamide <=> 5'-Phosphoribosyl-N-formylglycinamide. Formate + ATP + 5'-Phosphoribosylglycinamide <=> ADP + Orthophosphate + 5'-Phosphoribosyl-N-formylglycinamide (R06974, EC 6.3.1.21). Catalysed by phosphoribosylglycinamide formyltransferase 2: Psesu_2134.
- (2S,3S)-3-Hydroxy-2-methylbutanoyl-CoA <=> 2-Methylacetoacetyl-CoA. (2S,3S)-3-Hydroxy-2-methylbutanoyl-CoA + NAD+ <=> 2-Methylacetoacetyl-CoA + NADH + H+ (R04203, EC 1.1.1.35). Catalysed by 3-hydroxyacyl-CoA dehydrogenase / enoyl-CoA hydratase / 3-hydroxybutyryl-CoA epimerase: Psesu_1994.
- (2S,3S)-3-Hydroxy-2-methylbutanoyl-CoA <=> 2-Methylbut-2-enoyl-CoA. (2S,3S)-3-Hydroxy-2-methylbutanoyl-CoA <=> 2-Methylbut-2-enoyl-CoA + H2O (R04204, EC 4.2.1.17). Catalysed by 3-hydroxyacyl-CoA dehydrogenase / enoyl-CoA hydratase / 3-hydroxybutyryl-CoA epimerase: Psesu_1994.
- 2-Octaprenyl-6-methoxy-1,4-benzoquinone <=> 2-Octaprenyl-3-methyl-6-methoxy-1,4-benzoquinone. 2-Octaprenyl-6-methoxy-1,4-benzoquinone + S-Adenosyl-L-methionine <=> 2-Octaprenyl-3-methyl-6-methoxy-1,4-benzoquinone + S-Adenosyl-L-homocysteine (R04990). Catalysed by demethylmenaquinone methyltransferase / 2-methoxy-6-polyprenyl-1,4-benzoquinol methylase: Psesu_0268.
- 2-Octaprenyl-3-methyl-5-hydroxy-6-methoxy-1,4-benzoquinone <=> Ubiquinone-8. 2-Octaprenyl-3-methyl-5-hydroxy-6-methoxy-1,4-benzoquinone + S-Adenosyl-L-methionine <=> Ubiquinone-8 + S-Adenosyl-L-homocysteine (R05614, EC 2.1.1.64). Catalysed by 2-polyprenyl-6-hydroxyphenyl methylase / 3-demethylubiquinone-9 3-methyltransferase: Psesu_1210.
- UDP-glucose <=> D-Glucose 1-phosphate. UTP + D-Glucose 1-phosphate <=> Diphosphate + UDP-glucose (R00289, EC 2.7.7.9). Catalysed by UTP--glucose-1-phosphate uridylyltransferase: Psesu_1390.
- D-Fructose <=> D-Fructose 6-phosphate. ATP + D-Fructose <=> ADP + D-Fructose 6-phosphate (R00760, EC 2.7.1.4). Catalysed by fructokinase: Psesu_2987.
- Sucrose <=> D-Fructose. Sucrose + H2O <=> D-Fructose + D-Glucose (R00801, EC 3.2.1.20). Catalysed by alpha-glucosidase: Psesu_0476, Psesu_0888, Psesu_1109, Psesu_1110.
- UDP-glucose <=> alpha,alpha'-Trehalose 6-phosphate. UDP-glucose + alpha-D-Glucose 6-phosphate <=> UDP + alpha,alpha'-Trehalose 6-phosphate (R02737, EC 2.4.1.15). Catalysed by trehalose 6-phosphate synthase: Psesu_0562.
- alpha,alpha'-Trehalose 6-phosphate <=> alpha,alpha-Trehalose. alpha,alpha'-Trehalose 6-phosphate + H2O <=> alpha,alpha-Trehalose + Orthophosphate (R02778, EC 3.1.3.12). Catalysed by trehalose 6-phosphate phosphatase: Psesu_0564.
- (S)-3-Methyl-2-oxopentanoic acid + Enzyme N6-(lipoyl)lysine <=> [Dihydrolipoyllysine-residue (2-methylpropanoyl)transferase] S-(2-methylbutanoyl)dihydrolipoyllysine + CO2 (R04225, EC 1.2.4.4). Catalysed by 2-oxoisovalerate dehydrogenase E1 component subunit alpha: Psesu_2521; 2-oxoisovalerate dehydrogenase E1 component subunit beta: Psesu_2522; 2-oxoisovalerate dehydrogenase E1 component: Psesu_1742.
- Enzyme N6-(dihydrolipoyl)lysine + NAD+ <=> Enzyme N6-(lipoyl)lysine + NADH + H+ (R07618, EC 1.8.1.4). Catalysed by dihydrolipoyl dehydrogenase: Psesu_0311, Psesu_1786.

## Other genes on the map
- Psesu_1379: Nitrilase/cyanide hydratase and apolipoprotein N-acyltransferase [K12251; EC 3.5.1.53]

This pathway is Biosynthesis of secondary metabolites - Pseudoxanthomonas suwonensis 11-1.
KEGG pathway psu01110

## Modules complete in this genome
- Shikimate pathway, phosphoenolpyruvate + erythrose-4P => chorismate (M00022)
- Tryptophan biosynthesis, chorismate => tryptophan (M00023)
- Phenylalanine biosynthesis, chorismate => phenylpyruvate => phenylalanine (M00024)
- Riboflavin biosynthesis, plants and bacteria, GTP => riboflavin/FMN/FAD (M00125)
- Histidine biosynthesis, PRPP => histidine (M00026)
- Glyoxylate cycle (M00012)
- Threonine biosynthesis, aspartate => homoserine => threonine (M00018)
- Heme biosynthesis, plants and bacteria, glutamate => heme (M00121)
- Leucine biosynthesis, 2-oxoisovalerate => 2-oxoisocaproate (M00432)
- Siroheme biosynthesis, glutamyl-tRNA => siroheme (M00846)
- dTDP-L-Rha biosynthesis, Glc-1P => dTDP-L-Rha (M00793)
